One subsystem of Maribacter_algarum (AuReMe/HoloInteract), a genome-scale metabolic model of Maribacter algarum (ex Zhang et al. 2020): 5 reactions and 4 genes.

- D-sedoheptulose 1,7-bisphosphate <=> glycerone phosphate + D-erythrose 4-phosphate in the cytosol. class II fructose-bisphosphate aldolase, encoded by FEE95_RS16245.
- D-erythrose 4-phosphate + D-xylulose 5-phosphate <=> β-D-fructofuranose 6-phosphate + D-glyceraldehyde 3-phosphate in the cytosol. transketolase, encoded by FEE95_RS20580.
- D-sedoheptulose 7-phosphate + D-glyceraldehyde 3-phosphate <=> D-ribose 5-phosphate + D-xylulose 5-phosphate in the cytosol. transketolase, encoded by FEE95_RS20580.
- D-ribose 5-phosphate <=> D-ribulose 5-phosphate in the cytosol. ribose 5-phosphate isomerase B, encoded by FEE95_RS06045.
- D-ribulose 5-phosphate <=> D-xylulose 5-phosphate in the cytosol. ribulose-phosphate 3-epimerase, encoded by FEE95_RS16310.

Subsystem: pentose phosphate pathway (non-oxidative branch) II